One subsystem of AGORA2 Enterococcus faecalis B4148, a genome-scale metabolic model of Enterococcus faecalis B4148, version 2.01: 6 reactions and 7 genes.

- L-alanine + glyoxylate -> Glycine + Pyruvate in the cytosol. Alanine glyoxylate aminotransferase (irreversible) (EC 2.6.1.44), encoded by SQ9_RS17715 and SQ9_RS17715.
- L-alanine <-> D-alanine in the cytosol. Alanine Racemase (EC 5.1.1.1), encoded by 1157401.3.882.peg.
- 2 D-alanine + ATP -> ADP + D-Alanyl-D-alanine + proton + hydrogenphosphate in the cytosol. D-alanine--D-alanine ligase (EC 6.3.2.4), no gene assigned.
- N(omega)-(L-Arginino)succinate <-> L-arginine + Fumarate in the cytosol. Argininosuccinate Lyase (EC 4.3.2.1), encoded by 1157401.3.2271_25.peg.
- L-asparagine + Water -> L-aspartate + Ammonium in the cytosol. L-Asparagine Amidohydrolase / Cyanoamino Acid Metabolism / Nitrogen Metabolism Ec:3.5.1.1 Ec:3.5.1.38, encoded by 1157401.3.1185_15.peg.
- 2-Oxoglutarate + L-aspartate <-> L-glutamate + Oxaloacetate in the cytosol. Aspartate Transaminase (EC 2.6.1.1), encoded by 1157401.3.154.peg or 1157401.3.2281.peg or 1157401.3.922.peg.

Genes: SQ9_RS17715, 1157401.3.882.peg, 1157401.3.2271_25.peg, 1157401.3.154.peg, 1157401.3.2281.peg, 1157401.3.922.peg, 1157401.3.1185_15.peg

Subsystem: Alanine and aspartate metabolism